Aromatic Acid Breakdown in Klebsiella aerogenes KCTC 2190
Subsystem of EMBL GEMs Klebsiella aerogenes KCTC 2190, a genome-scale metabolic model of Klebsiella aerogenes KCTC 2190. It holds 3 reactions and 10 genes.
The model file names no subsystems; reactions are grouped by the subsystem or pathway that their identifiers have in BiGG, VMH, KEGG or MetaCyc, so a group may be only a fragment of its pathway.

reaction | equation | compartment | EC | gene rule | PMID
HPA permease | H+ [periplasm] + 3 Hydroxyphenylacetic acid [periplasm] → H+ [cytosol] + 3 Hydroxyphenylacetic acid [cytosol] | several | - | YP_004591569.1 or YP_004593326.1 or YP_004594252.1 | -
HPA monooxygenase | H+ + NADH + O2 + 3 Hydroxyphenylacetic acid → H2O + NAD+ + 3-4-Dihydroxyphenylacetate | cytosol | 1.14.14.9 | - | -
Phenylacetic acid transport via outer membrane porin | Phenylacetic acid [extracellular space] ⇌ Phenylacetic acid [periplasm] | several | - | YP_004592625.1 or YP_004592677.1 or YP_004593061.1 or YP_004593412.1 or YP_004593783.1 or YP_004594305.1 or YP_004595013.1 | -